Biosynthesis of cofactors - Ruminococcus bovis
KEGG pathway ruj01240
Organism: Ruminococcus bovis (Prokaryotes > Bacteria > Clostridia > Ruminococcus)
Projected from a reference pathway through KEGG orthologs, so not all of it need apply to this organism.
Class: Pathway map

NAD biosynthesis, aspartate => quinolinate => NAD (module M00115, complete in this genome):
1) L-Aspartate => Iminoaspartate. L-Aspartate + Oxygen <=> Iminoaspartate + Hydrogen peroxide (R00481, EC 1.4.3.16). Catalysed by L-aspartate oxidase: nadB (E5Z56_06730).
2) Iminoaspartate => Quinolinate. Quinolinate + 2 H2O + Orthophosphate <=> Iminoaspartate + Glycerone phosphate (R04292, EC 2.5.1.72). Catalysed by quinolinate synthase: nadA (E5Z56_03795).
3) Quinolinate => Nicotinate D-ribonucleotide. Nicotinate D-ribonucleotide + Diphosphate + CO2 <=> Quinolinate + 5-Phospho-alpha-D-ribose 1-diphosphate (R03348, EC 2.4.2.19). Catalysed by nicotinate-nucleotide pyrophosphorylase (carboxylating): nadC (E5Z56_06725).
4) Nicotinate D-ribonucleotide => Deamino-NAD+. ATP + Nicotinate D-ribonucleotide <=> Diphosphate + Deamino-NAD+ (R03005, EC 2.7.7.18). Catalysed by nicotinate-nucleotide adenylyltransferase: nadD (E5Z56_11010).
5) Deamino-NAD+ => NAD+. ATP + Deamino-NAD+ + L-Glutamine + H2O <=> AMP + Diphosphate + NAD+ + L-Glutamate (R00257, EC 6.3.5.1). Catalysed by NAD+ synthase (glutamine-hydrolysing): E5Z56_06000.

Pantothenate biosynthesis, valine/L-aspartate => pantothenate (module M00119, complete in this genome):
1) L-Valine <=> 3-Methyl-2-oxobutanoic acid. L-Valine + 2-Oxoglutarate <=> 3-Methyl-2-oxobutanoic acid + L-Glutamate (R01214, EC 2.6.1.42). Catalysed by branched-chain amino acid aminotransferase: E5Z56_10155.
2) 3-Methyl-2-oxobutanoic acid => 2-Dehydropantoate. 5,10-Methylenetetrahydrofolate + 3-Methyl-2-oxobutanoic acid + H2O <=> Tetrahydrofolate + 2-Dehydropantoate (R01226, EC 2.1.2.11). Catalysed by 3-methyl-2-oxobutanoate hydroxymethyltransferase: panB (E5Z56_06250).
3) 2-Dehydropantoate => (R)-Pantoate. (R)-Pantoate + NADP+ <=> 2-Dehydropantoate + NADPH + H+ (R02472, EC 1.1.1.169). Catalysed by 2-dehydropantoate 2-reductase: E5Z56_09995.
4) New starting compound: L-Aspartate => beta-Alanine. L-Aspartate <=> beta-Alanine + CO2 (R00489, EC 4.1.1.11). Catalysed by aspartate 1-decarboxylase: E5Z56_08965.
5) (R)-Pantoate + beta-Alanine => Pantothenate. ATP + (R)-Pantoate + beta-Alanine <=> AMP + Diphosphate + Pantothenate (R02473, EC 6.3.2.1). Catalysed by pantoate--beta-alanine ligase: E5Z56_06255.

C1-unit interconversion, prokaryotes (module M00140, complete in this genome):
1) Tetrahydrofolate => 5,10-Methylenetetrahydrofolate. 5,10-Methylenetetrahydrofolate + Glycine + H2O <=> Tetrahydrofolate + L-Serine (R00945, EC 2.1.2.1). Catalysed by glycine hydroxymethyltransferase: E5Z56_07235.
2) 5,10-Methylenetetrahydrofolate <=> 5,10-Methenyltetrahydrofolate. 5,10-Methylenetetrahydrofolate + NADP+ <=> 5,10-Methenyltetrahydrofolate + NADPH (R01220, EC 1.5.1.5). Catalysed by methylenetetrahydrofolate dehydrogenase (NADP+) / methenyltetrahydrofolate cyclohydrolase: folD (E5Z56_08870).
3) 5,10-Methenyltetrahydrofolate <=> 10-Formyltetrahydrofolate. 5,10-Methenyltetrahydrofolate + H2O <=> 10-Formyltetrahydrofolate + H+ (R01655, EC 3.5.4.9). Catalysed by methylenetetrahydrofolate dehydrogenase (NADP+) / methenyltetrahydrofolate cyclohydrolase: folD.
4) 10-Formyltetrahydrofolate => Tetrahydrofolate. Tetrahydrofolate + Formate + ATP <=> ADP + Orthophosphate + 10-Formyltetrahydrofolate (R00943, EC 6.3.4.3). Catalysed by formate--tetrahydrofolate ligase: E5Z56_09575.

Siroheme biosynthesis, glutamyl-tRNA => siroheme (module M00846, partly present):
1) L-Glutamyl-tRNA(Glu) => (S)-4-Amino-5-oxopentanoate. L-Glutamyl-tRNA(Glu) + NADPH + H+ <=> (S)-4-Amino-5-oxopentanoate + tRNA(Glu) + NADP+ (R04109, EC 1.2.1.70). Catalysed by glutamyl-tRNA reductase: hemA (E5Z56_09445).
2) (S)-4-Amino-5-oxopentanoate => 5-Aminolevulinate. 5-Aminolevulinate <=> (S)-4-Amino-5-oxopentanoate (R02272, EC 5.4.3.8). Catalysed by glutamate-1-semialdehyde 2,1-aminomutase: hemL (E5Z56_09470).
3) 5-Aminolevulinate => Porphobilinogen. 2 5-Aminolevulinate <=> Porphobilinogen + 2 H2O (R00036, EC 4.2.1.24). Catalysed by porphobilinogen synthase: hemB (E5Z56_09465).
4) Porphobilinogen => Hydroxymethylbilane. 4 Porphobilinogen + H2O <=> Hydroxymethylbilane + 4 Ammonia (R00084, EC 2.5.1.61). Catalysed by hydroxymethylbilane synthase: hemC (E5Z56_09455).
5) Hydroxymethylbilane => Uroporphyrinogen III. Hydroxymethylbilane <=> Uroporphyrinogen III + H2O (R03165, EC 4.2.1.75). Catalysed by uroporphyrinogen III methyltransferase / synthase: cobA (E5Z56_09460).
6) Uroporphyrinogen III => Precorrin 2. 2 S-Adenosyl-L-methionine + Uroporphyrinogen III <=> 2 S-Adenosyl-L-homocysteine + Precorrin 2 (R03194, EC 2.1.1.107). Catalysed by uroporphyrinogen III methyltransferase / synthase: cobA.
7) Precorrin 2 => Sirohydrochlorin. Precorrin 2 + NAD+ <=> Sirohydrochlorin + NADH + H+ (R03947, EC 1.3.1.76). Catalysed by precorrin-2 dehydrogenase: E5Z56_09450.
8) Sirohydrochlorin => Siroheme. Reaction R02864. No gene is listed for this step.

Thiamine biosynthesis, prokaryotes, AIR (+ DXP/tyrosine) => TMP/TPP (module M00127, partly present):
1) Sulfur-carrier protein => Adenylyl-[sulfur-carrier protein]. Reaction R07459. No gene is listed for this step.
2) Adenylyl-[sulfur-carrier protein] => Thiocarboxy-[sulfur-carrier protein]. [Enzyme]-S-sulfanylcysteine + Adenylyl-[sulfur-carrier protein] + Reduced acceptor <=> AMP + Thiocarboxy-[sulfur-carrier protein] + [Enzyme]-cysteine + Acceptor (R07461, EC 2.8.1.4). Catalysed by tRNA uracil 4-sulfurtransferase: thiI (E5Z56_06465).
3) New starting compound: L-Tyrosine => Iminoglycine. L-Tyrosine + S-Adenosyl-L-methionine + Reduced acceptor <=> Iminoglycine + 4-Cresol + 5'-Deoxyadenosine + L-Methionine + Acceptor (R10246, EC 4.1.99.19). Catalysed by 2-iminoacetate synthase: hydG (E5Z56_05910), thiH (E5Z56_11420).
4) 1-Deoxy-D-xylulose 5-phosphate + Iminoglycine + Thiocarboxy-[sulfur-carrier protein] => 2-[(2R,5Z)-2-Carboxy-4-methylthiazol-5(2H)-ylidene]ethyl phosphate. 1-Deoxy-D-xylulose 5-phosphate + Iminoglycine + Thiocarboxy-[sulfur-carrier protein] <=> 2-[(2R,5Z)-2-Carboxy-4-methylthiazol-5(2H)-ylidene]ethyl phosphate + Sulfur-carrier protein + 2 H2O (R10247, EC 2.8.1.10). Catalysed by thiazole synthase: E5Z56_11425.
5) 2-[(2R,5Z)-2-Carboxy-4-methylthiazol-5(2H)-ylidene]ethyl phosphate <=> 2-(2-Carboxy-4-methylthiazol-5-yl)ethyl phosphate (R09977, EC 5.3.99.10). Catalysed by thiazole tautomerase (transcriptional regulator TenI): E5Z56_11415.
6) New starting compound: Aminoimidazole ribotide => 4-Amino-2-methyl-5-(phosphooxymethyl)pyrimidine. Reaction R03472. No gene is listed for this step.
7) 4-Amino-2-methyl-5-(phosphooxymethyl)pyrimidine => 4-Amino-5-hydroxymethyl-2-methylpyrimidine diphosphate. ATP + 4-Amino-2-methyl-5-(phosphooxymethyl)pyrimidine <=> ADP + 4-Amino-5-hydroxymethyl-2-methylpyrimidine diphosphate (R04509, EC 2.7.4.7). Catalysed by hydroxymethylpyrimidine/phosphomethylpyrimidine kinase: thiD (E5Z56_08060).
8) 4-Amino-5-hydroxymethyl-2-methylpyrimidine diphosphate + 2-(2-Carboxy-4-methylthiazol-5-yl)ethyl phosphate => Thiamin monophosphate. 4-Amino-5-hydroxymethyl-2-methylpyrimidine diphosphate + 2-(2-Carboxy-4-methylthiazol-5-yl)ethyl phosphate <=> Thiamin monophosphate + Diphosphate + CO2 (R10712, EC 2.5.1.3). Catalysed by thiamine-phosphate pyrophosphorylase: E5Z56_08050.
9) Thiamin monophosphate => Thiamin diphosphate. Reaction R00617. No gene is listed for this step.

De novo pyrimidine biosynthesis, glutamine (+ PRPP) => UMP (module M00051, partly present):
1) L-Glutamine => Carbamoyl phosphate. 2 ATP + L-Glutamine + HCO3- + H2O <=> 2 ADP + Orthophosphate + L-Glutamate + Carbamoyl phosphate (R00575, EC 6.3.5.5). Catalysed by carbamoyl-phosphate synthase large subunit: carB (E5Z56_07310); carbamoyl-phosphate synthase small subunit: E5Z56_07315.
2) Carbamoyl phosphate => N-Carbamoyl-L-aspartate. Carbamoyl phosphate + L-Aspartate <=> Orthophosphate + N-Carbamoyl-L-aspartate (R01397, EC 2.1.3.2). Catalysed by aspartate carbamoyltransferase catalytic subunit: pyrB (E5Z56_09610).
3) N-Carbamoyl-L-aspartate => (S)-Dihydroorotate. (S)-Dihydroorotate + H2O <=> N-Carbamoyl-L-aspartate (R01993, EC 3.5.2.3). Catalysed by dihydroorotase: E5Z56_06285.
4) (S)-Dihydroorotate => Orotate. (S)-Dihydroorotate + NAD+ <=> Orotate + H+ + NADH (R01869, EC 1.3.1.14). Catalysed by dihydroorotate dehydrogenase electron transfer subunit: E5Z56_03105; dihydroorotate dehydrogenase (NAD+) catalytic subunit: E5Z56_03100.
5) Orotate + 5-Phospho-alpha-D-ribose 1-diphosphate => Orotidine 5'-phosphate. Orotidine 5'-phosphate + Diphosphate <=> Orotate + 5-Phospho-alpha-D-ribose 1-diphosphate (R01870, EC 2.4.2.10). Catalysed by orotate phosphoribosyltransferase: pyrE (E5Z56_06290).
6) Orotidine 5'-phosphate => UMP. Orotidine 5'-phosphate <=> UMP + CO2 (R00965, EC 4.1.1.23). Catalysed by orotidine-5'-phosphate decarboxylase: pyrF (E5Z56_06295).

Pimeloyl-ACP biosynthesis, BioC-BioH pathway, malonyl-ACP => pimeloyl-ACP (module M00572, partly present):
1) Malonyl-[acyl-carrier protein] => Malonyl-[acp] methyl ester. Reaction R09543. No gene is listed for this step.
2) Malonyl-[acp] methyl ester => 3-Ketoglutaryl-[acp] methyl ester. Malonyl-[acp] methyl ester + Malonyl-[acyl-carrier protein] <=> 3-Ketoglutaryl-[acp] methyl ester + CO2 + Acyl-carrier protein (R10115, EC 2.3.1.179). Catalysed by 3-oxoacyl-[acyl-carrier-protein] synthase II: fabF (E5Z56_01030), fabF (E5Z56_07385).
3) 3-Ketoglutaryl-[acp] methyl ester => 3-Hydroxyglutaryl-[acp] methyl ester. 3-Ketoglutaryl-[acp] methyl ester + NADPH + H+ <=> 3-Hydroxyglutaryl-[acp] methyl ester + NADP+ (R10116, EC 1.1.1.100). Catalysed by 3-oxoacyl-[acyl-carrier protein] reductase: E5Z56_05920, fabG (E5Z56_07380).
4) 3-Hydroxyglutaryl-[acp] methyl ester => Enoylglutaryl-[acp] methyl ester. 3-Hydroxyglutaryl-[acp] methyl ester <=> Enoylglutaryl-[acp] methyl ester + H2O (R10117, EC 4.2.1.59). Catalysed by 3-hydroxyacyl-[acyl-carrier-protein] dehydratase: E5Z56_07395.
5) Enoylglutaryl-[acp] methyl ester => Glutaryl-[acp] methyl ester. Reaction R10118. No gene is listed for this step.
6) Glutaryl-[acp] methyl ester => 3-Ketopimeloyl-[acp] methyl ester. Glutaryl-[acp] methyl ester + Malonyl-[acyl-carrier protein] <=> 3-Ketopimeloyl-[acp] methyl ester + CO2 + Acyl-carrier protein (R10119, EC 2.3.1.179). Catalysed by 3-oxoacyl-[acyl-carrier-protein] synthase II: fabF.
7) 3-Ketopimeloyl-[acp] methyl ester => 3-Hydroxypimeloyl-[acp] methyl ester. 3-Ketopimeloyl-[acp] methyl ester + NADPH + H+ <=> 3-Hydroxypimeloyl-[acp] methyl ester + NADP+ (R10120, EC 1.1.1.100). Catalysed by 3-oxoacyl-[acyl-carrier protein] reductase: E5Z56_05920, fabG.
8) 3-Hydroxypimeloyl-[acp] methyl ester => Enoylpimeloyl-[acp] methyl ester. 3-Hydroxypimeloyl-[acp] methyl ester <=> Enoylpimeloyl-[acp] methyl ester + H2O (R10121, EC 4.2.1.59). Catalysed by 3-hydroxyacyl-[acyl-carrier-protein] dehydratase: E5Z56_07395.
9) Enoylpimeloyl-[acp] methyl ester => Pimeloyl-[acyl-carrier protein] methyl ester. Reaction R10122. No gene is listed for this step.
10) Pimeloyl-[acyl-carrier protein] methyl ester => Pimeloyl-[acyl-carrier protein]. Reaction R09725. No gene is listed for this step.

Adenine ribonucleotide biosynthesis, IMP => ADP,ATP (module M00049, partly present):
1) IMP => N6-(1,2-Dicarboxyethyl)-AMP. GTP + IMP + L-Aspartate <=> GDP + Orthophosphate + N6-(1,2-Dicarboxyethyl)-AMP (R01135, EC 6.3.4.4). Catalysed by adenylosuccinate synthase: E5Z56_09635.
2) N6-(1,2-Dicarboxyethyl)-AMP => AMP. N6-(1,2-Dicarboxyethyl)-AMP <=> Fumarate + AMP (R01083, EC 4.3.2.2). Catalysed by adenylosuccinate lyase: E5Z56_09630.
3) AMP => ADP. ATP + AMP <=> 2 ADP (R00127, EC 2.7.4.3). Catalysed by adenylate kinase: E5Z56_07035.
4) ADP => ATP. Reaction R00331. No gene is listed for this step.

Pyrimidine ribonucleotide biosynthesis, UMP => UDP/UTP,CDP/CTP (module M00052, partly present):
1) UMP <=> UDP. ATP + UMP <=> ADP + UDP (R00158, EC 2.7.4.22). Catalysed by uridylate kinase: E5Z56_11210.
2) UDP <=> UTP. Reaction R00156. No gene is listed for this step.
3) UTP => CTP. ATP + UTP + Ammonia <=> ADP + Orthophosphate + CTP (R00571, EC 6.3.4.2). Catalysed by CTP synthase: E5Z56_07305. Alternatively: ATP + UTP + L-Glutamine + H2O <=> ADP + Orthophosphate + CTP + L-Glutamate (R00573, EC 6.3.4.2). Catalysed by CTP synthase: E5Z56_07305.
4) CTP <=> CDP. Reaction R00570. No gene is listed for this step.

Further reactions:
L-Glutamate => L-Glutamyl-tRNA(Glu). tRNA(Glu) + L-Glutamate + ATP <=> L-Glutamyl-tRNA(Glu) + Diphosphate + AMP (R05578, EC 6.1.1.17). Catalysed by glutamyl-tRNA synthetase: E5Z56_08700.
5-Amino-6-(5'-phospho-D-ribitylamino)uracil => 5-Amino-6-(1-D-ribitylamino)uracil. 5-Amino-6-(5'-phospho-D-ribitylamino)uracil + H2O <=> 5-Amino-6-(1-D-ribitylamino)uracil + Orthophosphate (R07280, EC 3.1.3.104). Catalysed by 5-amino-6-(5-phospho-D-ribitylamino)uracil phosphatase: E5Z56_01575.
Riboflavin => FMN. ATP + Riboflavin <=> ADP + FMN (R00549, EC 2.7.1.26). Catalysed by riboflavin kinase / FMN adenylyltransferase: ribF (E5Z56_04600).
FMN => FAD. ATP + FMN <=> Diphosphate + FAD (R00161, EC 2.7.7.2). Catalysed by riboflavin kinase / FMN adenylyltransferase: ribF.
Cob(II)yrinate a,c diamide => Adenosyl cobyrinate a,c diamide. 2 ATP + 2 Cob(II)yrinate a,c diamide + [Reduced NADPH---hemoprotein reductase] <=> 2 Triphosphate + 2 Adenosyl cobyrinate a,c diamide + [Oxidized NADPH---hemoprotein reductase] (R12184, EC 2.5.1.17). Catalysed by cob(I)alamin adenosyltransferase: E5Z56_06920.
N1-(5-Phospho-alpha-D-ribosyl)-5,6-dimethylbenzimidazole => alpha-Ribazole. N1-(5-Phospho-alpha-D-ribosyl)-5,6-dimethylbenzimidazole + H2O <=> alpha-Ribazole + Orthophosphate (R04594, EC 3.1.3.73). Catalysed by alpha-ribazole phosphatase: E5Z56_11400.
2,5-Diamino-6-(5-phospho-D-ribosylamino)pyrimidin-4(3H)-one => 2,5-Diamino-6-(5-phospho-D-ribitylamino)pyrimidin-4(3H)-one. 2,5-Diamino-6-(5-phospho-D-ribosylamino)pyrimidin-4(3H)-one + NADH + H+ <=> 2,5-Diamino-6-(5-phospho-D-ribitylamino)pyrimidin-4(3H)-one + NAD+ (R09375, EC 1.1.1.302). Catalysed by 2,5-diamino-6-(ribosylamino)-4(3H)-pyrimidinone 5'-phosphate reductase: E5Z56_10100.
2,5-Diamino-6-(5-phospho-D-ribosylamino)pyrimidin-4(3H)-one => 2,5-Diamino-6-(5-phospho-D-ribitylamino)pyrimidin-4(3H)-one. 2,5-Diamino-6-(5-phospho-D-ribosylamino)pyrimidin-4(3H)-one + NADPH + H+ <=> 2,5-Diamino-6-(5-phospho-D-ribitylamino)pyrimidin-4(3H)-one + NADP+ (R09376, EC 1.1.1.302). Catalysed by 2,5-diamino-6-(ribosylamino)-4(3H)-pyrimidinone 5'-phosphate reductase: E5Z56_10100.
Dihydropteroate => Dihydrofolate. ATP + Dihydropteroate + L-Glutamate <=> ADP + Orthophosphate + Dihydrofolate (R02237, EC 6.3.2.12, 6.3.2.17). Catalysed by dihydrofolate synthase / folylpolyglutamate synthase: E5Z56_06630.
D-Glucose 1-phosphate => UDP-glucose. UTP + D-Glucose 1-phosphate <=> Diphosphate + UDP-glucose (R00289, EC 2.7.7.9). Catalysed by UTP--glucose-1-phosphate uridylyltransferase: galU (E5Z56_00220).
2-Oxo-3-hydroxy-4-phosphobutanoate <=> O-Phospho-4-hydroxy-L-threonine. O-Phospho-4-hydroxy-L-threonine + 2-Oxoglutarate <=> 2-Oxo-3-hydroxy-4-phosphobutanoate + L-Glutamate (R05085, EC 2.6.1.52). Catalysed by phosphoserine aminotransferase: serC (E5Z56_06300).
D-4'-Phosphopantothenate => (R)-4'-Phosphopantothenoyl-L-cysteine. CTP + D-4'-Phosphopantothenate + L-Cysteine <=> CMP + Diphosphate + (R)-4'-Phosphopantothenoyl-L-cysteine (R04231, EC 6.3.2.5). Catalysed by phosphopantothenoylcysteine decarboxylase / phosphopantothenate---cysteine ligase: coaBC (E5Z56_05865).
(R)-4'-Phosphopantothenoyl-L-cysteine => Pantetheine 4'-phosphate. (R)-4'-Phosphopantothenoyl-L-cysteine <=> Pantetheine 4'-phosphate + CO2 (R03269, EC 4.1.1.36). Catalysed by phosphopantothenoylcysteine decarboxylase / phosphopantothenate---cysteine ligase: coaBC.
Pantetheine 4'-phosphate => Dephospho-CoA. ATP + Pantetheine 4'-phosphate <=> Diphosphate + Dephospho-CoA (R03035, EC 2.7.7.3). Catalysed by pantetheine-phosphate adenylyltransferase: coaD (E5Z56_06185).
Thiamin monophosphate => Thiamine. Thiamin monophosphate + H2O <=> Thiamine + Orthophosphate (R02135, EC 3.1.3.1). Catalysed by alkaline phosphatase: E5Z56_01495.
Thiamine => Thiamin diphosphate. ATP + Thiamine <=> AMP + Thiamin diphosphate (R00619, EC 2.7.6.2). Catalysed by thiamine pyrophosphokinase: E5Z56_11450.
Dethiobiotin => Biotin. Dethiobiotin + Sulfur donor + 2 S-Adenosyl-L-methionine + 2 e- + 2 H+ <=> Biotin + 2 L-Methionine + 2 5'-Deoxyadenosine (R01078, EC 2.8.1.6). Catalysed by biotin synthase: hydE (E5Z56_07095), bioB (E5Z56_10740).
Pantothenate => D-4'-Phosphopantothenate. ATP + Pantothenate <=> ADP + D-4'-Phosphopantothenate (R03018, EC 2.7.1.33). Catalysed by type III pantothenate kinase: E5Z56_05860.
D-Ribose 5-phosphate + D-Glyceraldehyde 3-phosphate + L-Glutamine => Pyridoxal phosphate. D-Ribose 5-phosphate + D-Glyceraldehyde 3-phosphate + L-Glutamine <=> Pyridoxal phosphate + L-Glutamate + 3 H2O + Orthophosphate (R10089, EC 4.3.3.6). Catalysed by pyridoxal 5'-phosphate synthase pdxS subunit: pdxS (E5Z56_10380); pyridoxal 5'-phosphate synthase pdxT subunit: pdxT (E5Z56_10375).
7,8-Dihydroneopterin 3'-triphosphate => 7,8-Dihydroneopterin. 7,8-Dihydroneopterin 3'-triphosphate + 3 H2O <=> 7,8-Dihydroneopterin + 3 Orthophosphate (R04620, EC 3.1.3.1). Catalysed by alkaline phosphatase: E5Z56_01495.
GTP => 7,8-Dihydroneopterin 3'-triphosphate. GTP + H2O <=> 7,8-Dihydroneopterin 3'-triphosphate + Formate (R00424, EC 3.5.4.16). Catalysed by GTP cyclohydrolase I: E5Z56_03445.
4-Methyl-5-(2-phosphooxyethyl)thiazole + 4-Amino-5-hydroxymethyl-2-methylpyrimidine diphosphate => Thiamin monophosphate. 4-Amino-5-hydroxymethyl-2-methylpyrimidine diphosphate + 4-Methyl-5-(2-phosphooxyethyl)thiazole <=> Diphosphate + Thiamin monophosphate (R03223, EC 2.5.1.3). Catalysed by thiamine-phosphate pyrophosphorylase: E5Z56_08050.
NAD+ => NADP+. ATP + NAD+ <=> ADP + NADP+ (R00104, EC 2.7.1.23). Catalysed by NAD+ kinase: E5Z56_09190.
Tetrahydrofolate <=> THF-L-glutamate. ATP + Tetrahydrofolate + L-Glutamate <=> ADP + Orthophosphate + THF-L-glutamate (R00942, EC 6.3.2.17). Catalysed by dihydrofolate synthase / folylpolyglutamate synthase: E5Z56_06630.
4-Amino-5-hydroxymethyl-2-methylpyrimidine => 4-Amino-2-methyl-5-(phosphooxymethyl)pyrimidine. ATP + 4-Amino-5-hydroxymethyl-2-methylpyrimidine <=> ADP + 4-Amino-2-methyl-5-(phosphooxymethyl)pyrimidine (R03471, EC 2.7.1.49). Catalysed by hydroxymethylpyrimidine/phosphomethylpyrimidine kinase: thiD.
5-(2-Hydroxyethyl)-4-methylthiazole => 4-Methyl-5-(2-phosphooxyethyl)thiazole. ATP + 5-(2-Hydroxyethyl)-4-methylthiazole <=> ADP + 4-Methyl-5-(2-phosphooxyethyl)thiazole (R04448, EC 2.7.1.50). Catalysed by hydroxyethylthiazole kinase: thiM (E5Z56_08045).
Pyridoxal <=> Pyridoxal phosphate. ATP + Pyridoxal <=> ADP + Pyridoxal phosphate (R00174, EC 2.7.1.35). Catalysed by pyridoxine kinase: E5Z56_06700.
L-Methionine => S-Adenosyl-L-methionine. Orthophosphate + Diphosphate + S-Adenosyl-L-methionine <=> ATP + L-Methionine + H2O (R00177, EC 2.5.1.6). Catalysed by S-adenosylmethionine synthetase: E5Z56_02800.
Nicotinate => Nicotinate D-ribonucleotide. Nicotinate D-ribonucleotide + Diphosphate + ADP + Orthophosphate <=> Nicotinate + 5-Phospho-alpha-D-ribose 1-diphosphate + ATP + H2O + H+ (R01724, EC 6.3.4.21). Catalysed by nicotinate phosphoribosyltransferase: E5Z56_10165.
Cob(I)alamin => Cobamide coenzyme. ATP + Cob(I)alamin <=> Triphosphate + Cobamide coenzyme (R01492, EC 2.5.1.17). Catalysed by cob(I)alamin adenosyltransferase: E5Z56_06920.
Pyridoxine <=> Pyridoxine phosphate. ATP + Pyridoxine <=> ADP + Pyridoxine phosphate (R01909, EC 2.7.1.35). Catalysed by pyridoxine kinase: E5Z56_06700.
L-Cysteine => [Enzyme]-S-sulfanylcysteine. [Enzyme]-cysteine + L-Cysteine <=> [Enzyme]-S-sulfanylcysteine + L-Alanine (R07460, EC 2.8.1.7). Catalysed by cysteine desulfurase: nifS (E5Z56_02710), E5Z56_06460.
THF-polyglutamate <=> THF-polyglutamate. ATP + THF-polyglutamate(n) + L-Glutamate <=> ADP + Orthophosphate + THF-polyglutamate(n+1) (R04241, EC 6.3.2.17). Catalysed by dihydrofolate synthase / folylpolyglutamate synthase: E5Z56_06630.

Modules complete in this genome:
C1-unit interconversion, prokaryotes (M00140)
NAD biosynthesis, aspartate => quinolinate => NAD (M00115)
Pantothenate biosynthesis, valine/L-aspartate => pantothenate (M00119)
Pyridoxal phosphate biosynthesis, R5P + glyceraldehyde-3P + glutamine => pyridoxal-P (M00916)
